One subsystem of AGORA2 Bifidobacterium adolescentis L2 32, a genome-scale metabolic model of Bifidobacterium adolescentis L2 32, version 2.01: 3 reactions and 6 genes.

- hydrogenphosphate + Sucrose ⇌ D-Fructose + D-Glucose 1-phosphate in the cytosol. Glucosyltransferase IV, reversible (EC 2.4.1.-), encoded by BIFADO_RS02030 or WP_003807351.1. MetaNetX MNXR79288.
- CTP + 3-Deoxy-D-manno-2-octulosonate → CMP-3-deoxy-D-manno-octulosonate + Diphosphate in the cytosol. 3-deoxy-manno-octulosonate cytidylyltransferase (EC 2.7.7.38), encoded by WP_003809322.1 or BIFADO_RS06050. MetaNetX MNXR69298.
- dTDP-4-dehydro-6-deoxy-L-mannose(2-) + proton + Nicotinamide adenine dinucleotide phosphate - reduced ⇌ dTDP-L-rhamnose + Nicotinamide adenine dinucleotide phosphate in the cytosol. dTDP-4-dehydrorhamnose reductase, reversible (EC 1.1.1.133), encoded by (WP_034984052.1 or BIFADO_RS00935) or (WP_034984052.1 or BIFADO_RS00935). MetaNetX MNXR69950.

Genes: BIFADO_RS02030, WP_003807351.1, WP_003809322.1, BIFADO_RS06050, WP_034984052.1, BIFADO_RS00935

Subsystem: Lipopolysaccharide biosynthesis